Cardiolipin Biosynthesis CL(18:1(9Z)/20:0/20:0/20:0) (SMP0084976, PW085994)

Organism: Caenorhabditis elegans
Category: Metabolic

Description
Cardiolipin (CL) is an important component of the inner mitochondrial membrane where it constitutes about 20% of the total lipid composition. It is essential for the optimal function of numerous enzymes that are involved in mitochondrial energy metabolism (Wikipedia). Cardiolipin biosynthesis occurs mainly in the mitochondria, but there also exists an alternative synthesis route for CDP-diacylglycerol that takes place in the endoplasmic reticulum. This second route may supplement this pathway. All membrane-localized enzymes are coloured dark green in the image. First, dihydroxyacetone phosphate (or glycerone phosphate) from glycolysis is used by the cytosolic enzyme glycerol-3-phosphate dehydrogenase [NAD(+)] to synthesize sn-glycerol 3-phosphate. Second, the mitochondrial outer membrane enzyme glycerol-3-phosphate acyltransferase esterifies an acyl-group to the sn-1 position of sn-glycerol 3-phosphate to form 1-acyl-sn-glycerol 3-phosphate (lysophosphatidic acid or LPA). Third, the enzyme 1-acyl-sn-glycerol-3-phosphate acyltransferase converts LPA into phosphatidic acid (PA or 1,2-diacyl-sn-glycerol 3-phosphate) by esterifying an acyl-group to the sn-2 position of the glycerol backbone. PA is then transferred to the inner mitochondrial membrane to continue cardiolipin synthesis. Fourth, magnesium-dependent phosphatidate cytidylyltransferase catalyzes the conversion of PA into CDP-diacylglycerol. Fifth, CDP-diacylglycerol--glycerol-3-phosphate 3-phosphatidyltransferase synthesizes phosphatidylglycerophosphate (PGP). Sixth, phosphatidylglycerophosphatase and protein-tyrosine phosphatase dephosphorylates PGP to form phosphatidylglycerol (PG). Last, cardiolipin synthase catalyzes the synthesis of cardiolipin by transferring a phosphatidyl group from a second CDP-diacylglycerol to PG.

Steps
1. NADH + Dihydroxyacetone phosphate + Hydrogen Ion => NAD + Glycerol 3-phosphate; catalysed by Glycerol-3-phosphate dehydrogenase [NAD(+)], cytoplasmic (gpdh-2)
2. Oleoyl-CoA + Glycerol 3-phosphate => Coenzyme A + LPA(18:1(9Z)/0:0); catalysed by Probable glycerol-3-phosphate acyltransferase, mitochondrial (acl-6)
3. Eicosanoyl-CoA + LPA(18:1(9Z)/0:0) => Coenzyme A + PA(18:1(9Z)/20:0); catalysed by Putative 1-acyl-sn-glycerol-3-phosphate acyltransferase acl-1 (acl-1)
4. Transport: PA(18:1(9Z)/20:0) [Mitochondrial Outer Membrane] => PA(18:1(9Z)/20:0) [Mitochondrial Inner Membrane]
5. Cytidine triphosphate + PA(18:1(9Z)/20:0) => CDP-DG(18:1(9Z)/20:0) + Pyrophosphate; catalysed by Phosphatidate cytidylyltransferase (cdgs-1); EC 2.7.7.41
6. CDP-DG(18:1(9Z)/20:0) + Glycerol 3-phosphate => Cytidine monophosphate + PGP(18:1(9Z)/20:0); catalysed by CDP-diacylglycerol--glycerol-3-phosphate 3-phosphatidyltransferase (pgs-1); EC 2.7.8.5
7. Water + PGP(18:1(9Z)/20:0) => PG(18:1(9Z)/20:0) + Phosphate; catalysed by Uncharacterized protein (F13D11.3)
8. PG(18:1(9Z)/20:0) + CDP-DG(20:0/20:0) => Cytidine monophosphate + CL(18:1(9Z)/20:0/20:0/20:0); catalysed by Probable cardiolipin synthase (CMP-forming) (crls-1)

Linked pathways
Glycolysis via Dihydroxyacetone phosphate

Proteins
Probable glycerol-3-phosphate dehydrogenase 2 (gpdh-2, P34517); Probable cardiolipin synthase (CMP-forming) (crls-1, O01916); Uncharacterized protein (F13D11.3, Q19388); CDP-diacylglycerol--glycerol-3-phosphate 3-phosphatidyltransferase (pgs-1, Q9BL79); Phosphatidate cytidylyltransferase (cdgs-1, P53439); Putative 1-acyl-sn-glycerol-3-phosphate acyltransferase acl-1 (acl-1, Q93841); Probable glycerol-3-phosphate acyltransferase, mitochondrial (acl-6, Q22949)

Metabolites
CDP-DG(18:1(9Z)/20:0); CDP-DG(20:0/20:0); CL(18:1(9Z)/20:0/20:0/20:0); Coenzyme A; Cytidine monophosphate; Cytidine triphosphate; Dihydroxyacetone phosphate; Eicosanoyl-CoA; Glycerol 3-phosphate; Hydrogen Ion; LPA(18:1(9Z)/0:0); NAD; NADH; Oleoyl-CoA; PA(18:1(9Z)/20:0); PG(18:1(9Z)/20:0); PGP(18:1(9Z)/20:0); Phosphate; Pyrophosphate; Water